Cardiolipin Biosynthesis CL(20:2(11Z,14Z)/18:4(6Z,9Z,12Z,15Z)/20:3(11Z,14Z,17Z)/22:5(4Z,7Z,10Z,13Z,16Z)) (SMP0244005)

Organism: Homo sapiens
Category: Metabolite Pathway / Metabolic

Reactions among these elements
1. Dihydroxyacetone phosphate + NADH => Glycerol 3-phosphate + NAD; catalyst: Glycerol-3-phosphate dehydrogenase [NAD(+)], cytoplasmic (GPD1)
2. Eicosadienoyl-CoA + Glycerol 3-phosphate => Coenzyme A + LysoPA(20:2(11Z,14Z)/0:0); catalyst: Glycerol-3-phosphate acyltransferase (GPAM)

Proteins
Glycerol-3-phosphate dehydrogenase [NAD(+)], cytoplasmic (GPD1, P21695); 1-Acyl-sn-glycerol-3-phosphate acyltransferase epsilon (AGPAT5, Q9NUQ2); Phosphatidate cytidylyltransferase 2 (CDS2, O95674); CDP-diacylglycerol--glycerol-3-phosphate 3-phosphatidyltransferase, mitochondrial (PGS1, Q32NB8); Phosphatidylglycerophosphatase and protein-tyrosine phosphatase 1 (PTPMT1, Q8WUK0); Cardiolipin synthase (CRLS1, Q9UJA2); Glycerol-3-phosphate acyltransferase

Genes in the diagram
GPAM

Metabolites
Coenzyme A; Cytidine monophosphate; Cytidine triphosphate; Dihydroxyacetone phosphate; Eicosadienoyl-CoA; Glycerol 3-phosphate; Hydrogen Ion; LysoPA(20:2(11Z,14Z)/0:0); NAD; NADH; PA(20:2(11Z,14Z)/18:4(6Z,9Z,12Z,15Z)); PG(16:0/16:0); Phosphate; Pyrophosphate; Stearidonoyl-CoA; Water

Description
Cardiolipin (CL) is an important component of the inner mitochondrial membrane where it constitutes about 20% of the total lipid composition. It is essential for the optimal function of numerous enzymes that are involved in mitochondrial energy metabolism (Wikipedia). Cardiolipin biosynthesis occurs mainly in the mitochondria, but there also exists an alternative synthesis route for CDP-diacylglycerol that takes place in the endoplasmic reticulum. This second route may supplement this pathway. All membrane-localized enzymes are coloured dark green in the image. First, dihydroxyacetone phosphate (or glycerone phosphate) from glycolysis is used by the cytosolic enzyme glycerol-3-phosphate dehydrogenase [NAD(+)] to synthesize sn-glycerol 3-phosphate. Second, the mitochondrial outer membrane enzyme glycerol-3-phosphate acyltransferase esterifies an acyl-group to the sn-1 position of sn-glycerol 3-phosphate to form 1-acyl-sn-glycerol 3-phosphate (lysophosphatidic acid or LPA). Third, the enzyme 1-acyl-sn-glycerol-3-phosphate acyltransferase converts LPA into phosphatidic acid (PA or 1,2-diacyl-sn-glycerol 3-phosphate) by esterifying an acyl-group to the sn-2 position of the glycerol backbone. PA is then transferred to the inner mitochondrial membrane to continue cardiolipin synthesis. Fourth, magnesium-dependent phosphatidate cytidylyltransferase catalyzes the conversion of PA into CDP-diacylglycerol. Fifth, CDP-diacylglycerol--glycerol-3-phosphate 3-phosphatidyltransferase synthesizes phosphatidylglycerophosphate (PGP). Sixth, phosphatidylglycerophosphatase and protein-tyrosine phosphatase dephosphorylates PGP to form phosphatidylglycerol (PG). Last, cardiolipin synthase catalyzes the synthesis of cardiolipin by transferring a phosphatidyl group from a second CDP-diacylglycerol to PG. It requires a divalent metal cation cofactor.

References
PMID 16678169, PMID 21173190, PMID 22409430, PMID 18238778, PMID 16460752, PMID 24549054, PMID 7772607, PMID 14702039, PMID 17974005